Biosynthesis of amino acids - Gordonia otitidis
KEGG pathway goi01230
Organism: Gordonia otitidis (Prokaryotes > Bacteria > Actinomycetota > Gordonia)
Derived from the reference map by orthology, which does not show that the pathway is active here.
Class: Pathway map

[Valine/isoleucine biosynthesis, pyruvate => valine / 2-oxobutanoate => isoleucine (module M00019, complete in this genome)]
1. Pyruvate => (S)-2-Acetolactate. (S)-2-Acetolactate + CO2 <=> 2 Pyruvate (R00226, EC 2.2.1.6). Catalysed by acetolactate synthase I/II/III large subunit: LK459_12915, LK459_18250; acetolactate synthase I/III small subunit: ilvN (LK459_18255).
2. (S)-2-Acetolactate <=> 3-Hydroxy-3-methyl-2-oxobutanoic acid (R05071, EC 1.1.1.86). Catalysed by ketol-acid reductoisomerase: ilvC (LK459_18260).
3. 3-Hydroxy-3-methyl-2-oxobutanoic acid => (R)-2,3-Dihydroxy-3-methylbutanoate. (R)-2,3-Dihydroxy-3-methylbutanoate + NADP+ <=> 3-Hydroxy-3-methyl-2-oxobutanoic acid + NADPH + H+ (R04440, EC 1.1.1.86). Catalysed by ketol-acid reductoisomerase: ilvC.
Alternative to steps 2-3: (S)-2-Acetolactate => (R)-2,3-Dihydroxy-3-methylbutanoate. (R)-2,3-Dihydroxy-3-methylbutanoate + NADP+ <=> (S)-2-Acetolactate + NADPH + H+ (R04439, EC 1.1.1.86). Catalysed by ketol-acid reductoisomerase: ilvC.
4. (R)-2,3-Dihydroxy-3-methylbutanoate => 3-Methyl-2-oxobutanoic acid. (R)-2,3-Dihydroxy-3-methylbutanoate <=> 3-Methyl-2-oxobutanoic acid + H2O (R04441, EC 4.2.1.9). Catalysed by dihydroxy-acid dehydratase: ilvD (LK459_18235).
5. 3-Methyl-2-oxobutanoic acid <=> L-Valine. L-Valine + 2-Oxoglutarate <=> 3-Methyl-2-oxobutanoic acid + L-Glutamate (R01214, EC 2.6.1.42). Catalysed by branched-chain amino acid aminotransferase: LK459_19165.
6. New starting compound: 2-Oxobutanoate => (S)-2-Aceto-2-hydroxybutanoate. Pyruvate + 2-Oxobutanoate <=> (S)-2-Aceto-2-hydroxybutanoate + CO2 (R08648, EC 2.2.1.6). Catalysed by acetolactate synthase I/II/III large subunit: LK459_12915, LK459_18250; acetolactate synthase I/III small subunit: ilvN.
7. (S)-2-Aceto-2-hydroxybutanoate <=> (R)-3-Hydroxy-3-methyl-2-oxopentanoate (R05069, EC 1.1.1.86). Catalysed by ketol-acid reductoisomerase: ilvC.
8. (R)-3-Hydroxy-3-methyl-2-oxopentanoate => (R)-2,3-Dihydroxy-3-methylpentanoate. (R)-2,3-Dihydroxy-3-methylpentanoate + NADP+ <=> (R)-3-Hydroxy-3-methyl-2-oxopentanoate + NADPH + H+ (R05068, EC 1.1.1.86). Catalysed by ketol-acid reductoisomerase: ilvC.
9. (R)-2,3-Dihydroxy-3-methylpentanoate => (S)-3-Methyl-2-oxopentanoic acid. (R)-2,3-Dihydroxy-3-methylpentanoate <=> (S)-3-Methyl-2-oxopentanoic acid + H2O (R05070, EC 4.2.1.9). Catalysed by dihydroxy-acid dehydratase: ilvD.
10. (S)-3-Methyl-2-oxopentanoic acid <=> L-Isoleucine. L-Isoleucine + 2-Oxoglutarate <=> (S)-3-Methyl-2-oxopentanoic acid + L-Glutamate (R02199, EC 2.6.1.42). Catalysed by branched-chain amino acid aminotransferase: LK459_19165.

[Lysine biosynthesis, succinyl-DAP pathway, aspartate => lysine (module M00016, complete in this genome)]
1. L-Aspartate => 4-Phospho-L-aspartate. ATP + L-Aspartate <=> ADP + 4-Phospho-L-aspartate (R00480, EC 2.7.2.4). Catalysed by aspartate kinase: LK459_06990.
2. 4-Phospho-L-aspartate => L-Aspartate 4-semialdehyde. L-Aspartate 4-semialdehyde + Orthophosphate + NADP+ <=> 4-Phospho-L-aspartate + NADPH + H+ (R02291, EC 1.2.1.11). Catalysed by aspartate-semialdehyde dehydrogenase: LK459_06985.
3. L-Aspartate 4-semialdehyde => (2S,4S)-4-Hydroxy-2,3,4,5-tetrahydrodipicolinate. L-Aspartate 4-semialdehyde + Pyruvate <=> (2S,4S)-4-Hydroxy-2,3,4,5-tetrahydrodipicolinate + H2O (R10147, EC 4.3.3.7). Catalysed by 4-hydroxy-tetrahydrodipicolinate synthase: dapA (LK459_22940).
4. (2S,4S)-4-Hydroxy-2,3,4,5-tetrahydrodipicolinate => 2,3,4,5-Tetrahydrodipicolinate. 2,3,4,5-Tetrahydrodipicolinate + NAD+ + H2O <=> (2S,4S)-4-Hydroxy-2,3,4,5-tetrahydrodipicolinate + NADH + H+ (R04198, EC 1.17.1.8). Catalysed by 4-hydroxy-tetrahydrodipicolinate reductase: LK459_06950, dapB (LK459_23000). Alternatively: 2,3,4,5-Tetrahydrodipicolinate + NADP+ + H2O <=> (2S,4S)-4-Hydroxy-2,3,4,5-tetrahydrodipicolinate + NADPH + H+ (R04199, EC 1.17.1.8). Catalysed by 4-hydroxy-tetrahydrodipicolinate reductase: LK459_06950, dapB.
5. 2,3,4,5-Tetrahydrodipicolinate => N-Succinyl-2-L-amino-6-oxoheptanedioate. Succinyl-CoA + 2,3,4,5-Tetrahydrodipicolinate + H2O <=> CoA + N-Succinyl-2-L-amino-6-oxoheptanedioate (R04365, EC 2.3.1.117). Catalysed by 2,3,4,5-tetrahydropyridine-2,6-dicarboxylate N-succinyltransferase: dapD (LK459_17795).
6. N-Succinyl-2-L-amino-6-oxoheptanedioate => N-Succinyl-LL-2,6-diaminoheptanedioate. N-Succinyl-LL-2,6-diaminoheptanedioate + 2-Oxoglutarate <=> N-Succinyl-2-L-amino-6-oxoheptanedioate + L-Glutamate (R04475, EC 2.6.1.17). Catalysed by acetylornithine/N-succinyldiaminopimelate aminotransferase: LK459_20115; N-succinyldiaminopimelate aminotransferase: LK459_04520.
7. N-Succinyl-LL-2,6-diaminoheptanedioate => LL-2,6-Diaminoheptanedioate. N-Succinyl-LL-2,6-diaminoheptanedioate + H2O <=> Succinate + LL-2,6-Diaminoheptanedioate (R02734, EC 3.5.1.18). Catalysed by succinyl-diaminopimelate desuccinylase: dapE (LK459_17815).
8. LL-2,6-Diaminoheptanedioate <=> meso-2,6-Diaminoheptanedioate (R02735, EC 5.1.1.7). Catalysed by diaminopimelate epimerase: dapF (LK459_22815).
9. meso-2,6-Diaminoheptanedioate => L-Lysine. meso-2,6-Diaminoheptanedioate <=> L-Lysine + CO2 (R00451, EC 4.1.1.20). Catalysed by diaminopimelate decarboxylase: lysA (LK459_01190).

[Methionine biosynthesis, aspartate => homoserine => methionine (module M00017, complete in this genome)]
1. L-Aspartate => 4-Phospho-L-aspartate. Reaction R00480 (LK459_06990), as in step 1 of module M00016.
2. 4-Phospho-L-aspartate => L-Aspartate 4-semialdehyde. Reaction R02291 (LK459_06985), as in step 2 of module M00016.
3. L-Aspartate 4-semialdehyde => L-Homoserine. L-Homoserine + NAD+ <=> L-Aspartate 4-semialdehyde + NADH + H+ (R01773, EC 1.1.1.3). Catalysed by homoserine dehydrogenase: LK459_01185. Alternatively: L-Homoserine + NADP+ <=> L-Aspartate 4-semialdehyde + NADPH + H+ (R01775, EC 1.1.1.3). Catalysed by homoserine dehydrogenase: LK459_01185.
4. L-Homoserine => O-Succinyl-L-homoserine. Succinyl-CoA + L-Homoserine <=> CoA + O-Succinyl-L-homoserine (R01777, EC 2.3.1.46). Catalysed by homoserine O-acetyltransferase/O-succinyltransferase: LK459_01910.
5. O-Succinyl-L-homoserine => L-Cystathionine. O-Succinyl-L-homoserine + L-Cysteine <=> L-Cystathionine + Succinate (R03260, EC 2.5.1.48). Catalysed by cystathionine gamma-synthase: LK459_02565.
6. From the product of step 3: L-Homoserine => O-Phospho-L-homoserine. ATP + L-Homoserine <=> ADP + O-Phospho-L-homoserine (R01771, EC 2.7.1.39). Catalysed by homoserine kinase: thrB (LK459_01175).
7. O-Phospho-L-homoserine => L-Cystathionine. Reaction R13363. No gene is listed for this step.
8. L-Cystathionine => L-Homocysteine. L-Cystathionine + H2O <=> L-Homocysteine + Ammonia + Pyruvate (R01286, EC 4.4.1.13). Catalysed by cysteine-S-conjugate beta-lyase: LK459_09590.
9. L-Homocysteine => L-Methionine. 5-Methyltetrahydrofolate + L-Homocysteine <=> Tetrahydrofolate + L-Methionine (R00946, EC 2.1.1.13). Catalysed by 5-methyltetrahydrofolate--homocysteine methyltransferase: metH (LK459_21565). Alternatively: 5-Methyltetrahydropteroyltri-L-glutamate + L-Homocysteine <=> Tetrahydropteroyltri-L-glutamate + L-Methionine (R04405, EC 2.1.1.14). Catalysed by 5-methyltetrahydropteroyltriglutamate--homocysteine methyltransferase: metE (LK459_01600), LK459_11085.

[Histidine biosynthesis, PRPP => histidine (module M00026, complete in this genome)]
1. 5-Phospho-alpha-D-ribose 1-diphosphate => 1-(5-Phospho-D-ribosyl)-ATP. 1-(5-Phospho-D-ribosyl)-ATP + Diphosphate <=> ATP + 5-Phospho-alpha-D-ribose 1-diphosphate (R01071, EC 2.4.2.17). Catalysed by ATP phosphoribosyltransferase: hisG (LK459_21540).
2. 1-(5-Phospho-D-ribosyl)-ATP => Phosphoribosyl-AMP. 1-(5-Phospho-D-ribosyl)-ATP + H2O <=> Phosphoribosyl-AMP + Diphosphate (R04035, EC 3.6.1.31). Catalysed by phosphoribosyl-ATP pyrophosphohydrolase: LK459_21545.
3. Phosphoribosyl-AMP => 5-(5-Phospho-D-ribosylaminoformimino)-1-(5-phosphoribosyl)-imidazole-4-carboxamide. Phosphoribosyl-AMP + H2O <=> 5-(5-Phospho-D-ribosylaminoformimino)-1-(5-phosphoribosyl)-imidazole-4-carboxamide (R04037, EC 3.5.4.19). Catalysed by phosphoribosyl-AMP cyclohydrolase: hisI (LK459_19730).
4. 5-(5-Phospho-D-ribosylaminoformimino)-1-(5-phosphoribosyl)-imidazole-4-carboxamide <=> N-(5'-Phospho-D-1'-ribulosylformimino)-5-amino-1-(5''-phospho-D-ribosyl)-4-imidazolecarboxamide (R04640, EC 5.3.1.16). Catalysed by phosphoribosyl isomerase A: priA (LK459_19715).
5. N-(5'-Phospho-D-1'-ribulosylformimino)-5-amino-1-(5''-phospho-D-ribosyl)-4-imidazolecarboxamide => D-erythro-1-(Imidazol-4-yl)glycerol 3-phosphate. N-(5'-Phospho-D-1'-ribulosylformimino)-5-amino-1-(5''-phospho-D-ribosyl)-4-imidazolecarboxamide + L-Glutamine <=> D-erythro-1-(Imidazol-4-yl)glycerol 3-phosphate + 1-(5'-Phosphoribosyl)-5-amino-4-imidazolecarboxamide + L-Glutamate (R04558, EC 4.3.2.10). Catalysed by imidazole glycerol-phosphate synthase subunit HisF: hisF (LK459_19725); imidazole glycerol-phosphate synthase subunit HisH: hisH (LK459_19705).
6. D-erythro-1-(Imidazol-4-yl)glycerol 3-phosphate => 3-(Imidazol-4-yl)-2-oxopropyl phosphate. D-erythro-1-(Imidazol-4-yl)glycerol 3-phosphate <=> 3-(Imidazol-4-yl)-2-oxopropyl phosphate + H2O (R03457, EC 4.2.1.19). Catalysed by imidazoleglycerol-phosphate dehydratase: hisB (LK459_19700).
7. 3-(Imidazol-4-yl)-2-oxopropyl phosphate => L-Histidinol phosphate. L-Histidinol phosphate + 2-Oxoglutarate <=> 3-(Imidazol-4-yl)-2-oxopropyl phosphate + L-Glutamate (R03243, EC 2.6.1.9). Catalysed by histidinol-phosphate aminotransferase: hisC (LK459_07315), LK459_12900, cobC (LK459_19005), LK459_19695.
8. L-Histidinol phosphate => L-Histidinol. L-Histidinol phosphate + H2O <=> L-Histidinol + Orthophosphate (R03013, EC 3.1.3.15). Catalysed by histidinol-phosphatase: hisN (LK459_17090).
9. L-Histidinol => L-Histidinal. L-Histidinol + NAD+ <=> L-Histidinal + NADH + H+ (R03012, EC 1.1.1.23). Catalysed by histidinol dehydrogenase: hisD (LK459_19690).
10. L-Histidinal => L-Histidine. L-Histidinal + H2O + NAD+ <=> L-Histidine + NADH + H+ (R01163, EC 1.1.1.23). Catalysed by histidinol dehydrogenase: hisD.

[Shikimate pathway, phosphoenolpyruvate + erythrose-4P => chorismate (module M00022, complete in this genome)]
1. Phosphoenolpyruvate + D-Erythrose 4-phosphate => 2-Dehydro-3-deoxy-D-arabino-heptonate 7-phosphate. Phosphoenolpyruvate + D-Erythrose 4-phosphate + H2O <=> 2-Dehydro-3-deoxy-D-arabino-heptonate 7-phosphate + Orthophosphate (R01826, EC 2.5.1.54). Catalysed by 3-deoxy-7-phosphoheptulonate synthase: LK459_02455, LK459_19330.
2. 2-Dehydro-3-deoxy-D-arabino-heptonate 7-phosphate => 3-Dehydroquinate. 2-Dehydro-3-deoxy-D-arabino-heptonate 7-phosphate <=> 3-Dehydroquinate + Orthophosphate (R03083, EC 4.2.3.4). Catalysed by 3-dehydroquinate synthase: aroB (LK459_22235).
3. 3-Dehydroquinate => 3-Dehydroshikimate. 3-Dehydroquinate <=> 3-Dehydroshikimate + H2O (R03084, EC 4.2.1.10). Catalysed by 3-dehydroquinate dehydratase II: aroQ (LK459_07740).
4. 3-Dehydroshikimate => Shikimate. Shikimate + NADP+ <=> 3-Dehydroshikimate + NADPH + H+ (R02413, EC 1.1.1.25). Catalysed by shikimate dehydrogenase: LK459_20395.
5. Shikimate => Shikimate 3-phosphate. ATP + Shikimate <=> ADP + Shikimate 3-phosphate (R02412, EC 2.7.1.71). Catalysed by shikimate kinase: LK459_22240.
6. Shikimate 3-phosphate => 5-O-(1-Carboxyvinyl)-3-phosphoshikimate. Phosphoenolpyruvate + Shikimate 3-phosphate <=> Orthophosphate + 5-O-(1-Carboxyvinyl)-3-phosphoshikimate (R03460, EC 2.5.1.19). Catalysed by 3-phosphoshikimate 1-carboxyvinyltransferase: aroA (LK459_16620).
7. 5-O-(1-Carboxyvinyl)-3-phosphoshikimate => Chorismate. 5-O-(1-Carboxyvinyl)-3-phosphoshikimate <=> Chorismate + Orthophosphate (R01714, EC 4.2.3.5). Catalysed by chorismate synthase: aroC (LK459_22245).

[Ornithine biosynthesis, glutamate => ornithine (module M00028, complete in this genome)]
1. L-Glutamate => N-Acetyl-L-glutamate. Acetyl-CoA + L-Glutamate <=> CoA + N-Acetyl-L-glutamate (R00259, EC 2.3.1.1). Catalysed by amino-acid N-acetyltransferase: LK459_22905; glutamate N-acetyltransferase / amino-acid N-acetyltransferase: argJ (LK459_20105); N-acetylglutamate synthase: LK459_06300.
2. N-Acetyl-L-glutamate => N-Acetyl-L-glutamate 5-phosphate. ATP + N-Acetyl-L-glutamate <=> ADP + N-Acetyl-L-glutamate 5-phosphate (R02649, EC 2.7.2.8). Catalysed by acetylglutamate kinase: argB (LK459_20110).
3. N-Acetyl-L-glutamate 5-phosphate => N-Acetyl-L-glutamate 5-semialdehyde. N-Acetyl-L-glutamate 5-semialdehyde + Orthophosphate + NADP+ <=> N-Acetyl-L-glutamate 5-phosphate + NADPH + H+ (R03443, EC 1.2.1.38). Catalysed by N-acetyl-gamma-glutamyl-phosphate reductase: argC (LK459_20100).
4. N-Acetyl-L-glutamate 5-semialdehyde => N-Acetylornithine. N-Acetylornithine + 2-Oxoglutarate <=> N-Acetyl-L-glutamate 5-semialdehyde + L-Glutamate (R02283, EC 2.6.1.11). Catalysed by acetylornithine/N-succinyldiaminopimelate aminotransferase: LK459_20115.
5. N-Acetylornithine => L-Ornithine. N-Acetylornithine + H2O <=> Acetate + L-Ornithine (R00669, EC 3.5.1.16). Catalysed by acetylornithine deacetylase: LK459_13200. Alternatively: N-Acetylornithine + L-Glutamate <=> L-Ornithine + N-Acetyl-L-glutamate (R02282, EC 2.3.1.35). Catalysed by glutamate N-acetyltransferase / amino-acid N-acetyltransferase: argJ.

[Glycolysis, core module involving three-carbon compounds (module M00002, complete in this genome)]
1. Glycerone phosphate <=> D-Glyceraldehyde 3-phosphate. D-Glyceraldehyde 3-phosphate <=> Glycerone phosphate (R01015, EC 5.3.1.1). Catalysed by triosephosphate isomerase (TIM): tpiA (LK459_22025).
2. D-Glyceraldehyde 3-phosphate <=> 3-Phospho-D-glyceroyl phosphate. D-Glyceraldehyde 3-phosphate + Orthophosphate + NAD+ <=> 3-Phospho-D-glyceroyl phosphate + NADH + H+ (R01061, EC 1.2.1.12). Catalysed by glyceraldehyde 3-phosphate dehydrogenase (phosphorylating): gap (LK459_22035).
3. 3-Phospho-D-glyceroyl phosphate <=> 3-Phospho-D-glycerate. ATP + 3-Phospho-D-glycerate <=> ADP + 3-Phospho-D-glyceroyl phosphate (R01512, EC 2.7.2.3). Catalysed by phosphoglycerate kinase: LK459_22030.
4. 3-Phospho-D-glycerate <=> 2-Phospho-D-glycerate. 2-Phospho-D-glycerate <=> 3-Phospho-D-glycerate (R01518, EC 5.4.2.11). Catalysed by 2,3-bisphosphoglycerate-dependent phosphoglycerate mutase: LK459_14120.
5. 2-Phospho-D-glycerate <=> Phosphoenolpyruvate. 2-Phospho-D-glycerate <=> Phosphoenolpyruvate + H2O (R00658, EC 4.2.1.11). Catalysed by enolase 1/2/3: eno (LK459_02970).
6. Phosphoenolpyruvate => Pyruvate. ATP + Pyruvate <=> ADP + Phosphoenolpyruvate (R00200, EC 2.7.1.40). Catalysed by pyruvate kinase: pyk (LK459_19780).

[Pentose phosphate pathway, non-oxidative phase, fructose-6P => ribose-5P (module M00007, complete in this genome)]
1. D-Fructose 6-phosphate + D-Glyceraldehyde 3-phosphate <=> D-Erythrose 4-phosphate + D-Xylulose 5-phosphate (R01067, EC 2.2.1.1). Catalysed by transketolase: tkt (LK459_21975).
2. D-Erythrose 4-phosphate + D-Fructose 6-phosphate <=> Sedoheptulose 7-phosphate + D-Glyceraldehyde 3-phosphate. Sedoheptulose 7-phosphate + D-Glyceraldehyde 3-phosphate <=> D-Erythrose 4-phosphate + D-Fructose 6-phosphate (R08575, EC 2.2.1.2). Catalysed by transaldolase: tal (LK459_21980).
3. Sedoheptulose 7-phosphate + D-Glyceraldehyde 3-phosphate <=> D-Ribose 5-phosphate + D-Xylulose 5-phosphate (R01641, EC 2.2.1.1). Catalysed by transketolase: tkt.
4. D-Xylulose 5-phosphate <=> D-Ribulose 5-phosphate. D-Ribulose 5-phosphate <=> D-Xylulose 5-phosphate (R01529, EC 5.1.3.1). Catalysed by ribulose-phosphate 3-epimerase: rpe (LK459_22090).
5. D-Ribulose 5-phosphate <=> D-Ribose 5-phosphate. D-Ribose 5-phosphate <=> D-Ribulose 5-phosphate (R01056, EC 5.3.1.6). Catalysed by ribose 5-phosphate isomerase B: LK459_00535.

[Serine biosynthesis, glycerate-3P => serine (module M00020, complete in this genome)]
1. 3-Phospho-D-glycerate <=> 3-Phosphonooxypyruvate. 3-Phospho-D-glycerate + NAD+ <=> 3-Phosphonooxypyruvate + NADH + H+ (R01513, EC 1.1.1.95). Catalysed by D-3-phosphoglycerate dehydrogenase / 2-oxoglutarate reductase: serA (LK459_18270).
2. 3-Phosphonooxypyruvate <=> O-Phospho-L-serine. O-Phospho-L-serine + 2-Oxoglutarate <=> 3-Phosphonooxypyruvate + L-Glutamate (R04173, EC 2.6.1.52). Catalysed by phosphoserine aminotransferase: serC (LK459_04310).
3. O-Phospho-L-serine => L-Serine. O-Phospho-L-serine + H2O <=> L-Serine + Orthophosphate (R00582, EC 3.1.3.3). Catalysed by phosphoserine phosphatase: serB (LK459_17985).

[Citrate cycle, first carbon oxidation, oxaloacetate => 2-oxoglutarate (module M00010, complete in this genome)]
1. Oxaloacetate + Acetyl-CoA => Citrate. Citrate + CoA <=> Acetyl-CoA + H2O + Oxaloacetate (R00351, EC 2.3.3.1, 2.3.3.5). Catalysed by citrate synthase: LK459_01615, LK459_04230, LK459_04305, LK459_10515, LK459_10520.
2. Citrate => Isocitrate. Citrate <=> cis-Aconitate + H2O (R01325, EC 4.2.1.3). Catalysed by aconitate hydratase: LK459_21820. Then: Isocitrate <=> cis-Aconitate + H2O (R01900, EC 4.2.1.3). Catalysed by aconitate hydratase: LK459_21820. Alternatively: Citrate <=> Isocitrate (R01324, EC 4.2.1.3). Catalysed by aconitate hydratase: LK459_21820.
3. Isocitrate => 2-Oxoglutarate. Isocitrate + NADP+ <=> Oxalosuccinate + NADPH + H+ (R01899, EC 1.1.1.42). Catalysed by isocitrate dehydrogenase: LK459_21185. Then: Oxalosuccinate <=> 2-Oxoglutarate + CO2 (R00268, EC 1.1.1.42). Catalysed by isocitrate dehydrogenase: LK459_21185. Alternatively: Isocitrate + NADP+ <=> 2-Oxoglutarate + CO2 + NADPH + H+ (R00267, EC 1.1.1.42). Catalysed by isocitrate dehydrogenase: LK459_21185.

[Proline biosynthesis, glutamate => proline (module M00015, complete in this genome)]
1. L-Glutamate => L-Glutamyl 5-phosphate. ATP + L-Glutamate <=> ADP + L-Glutamyl 5-phosphate (R00239, EC 2.7.2.11). Catalysed by glutamate 5-kinase: proB (LK459_00420).
2. L-Glutamyl 5-phosphate => L-Glutamate 5-semialdehyde. L-Glutamate 5-semialdehyde + Orthophosphate + NADP+ <=> L-Glutamyl 5-phosphate + NADPH + H+ (R03313, EC 1.2.1.41). Catalysed by glutamate-5-semialdehyde dehydrogenase: LK459_18420.
3. L-Glutamate 5-semialdehyde => (S)-1-Pyrroline-5-carboxylate. L-Glutamate 5-semialdehyde <=> (S)-1-Pyrroline-5-carboxylate + H2O (R03314). Non-enzymatic.
4. (S)-1-Pyrroline-5-carboxylate => L-Proline. L-Proline + NADP+ <=> (S)-1-Pyrroline-5-carboxylate + NADPH + H+ (R01251, EC 1.5.1.2). Catalysed by pyrroline-5-carboxylate reductase: proC (LK459_14175).

[Arginine biosynthesis, ornithine => arginine (module M00844, complete in this genome)]
1. Carbamoyl phosphate + L-Ornithine => L-Citrulline. Carbamoyl phosphate + L-Ornithine <=> Orthophosphate + L-Citrulline (R01398, EC 2.1.3.3). Catalysed by ornithine carbamoyltransferase: argF (LK459_20120).
2. L-Citrulline + L-Aspartate => N-(L-Arginino)succinate. ATP + L-Citrulline + L-Aspartate <=> AMP + Diphosphate + N-(L-Arginino)succinate (R01954, EC 6.3.4.5). Catalysed by argininosuccinate synthase: LK459_20130.
3. N-(L-Arginino)succinate => L-Arginine + Fumarate. N-(L-Arginino)succinate <=> Fumarate + L-Arginine (R01086, EC 4.3.2.1). Catalysed by argininosuccinate lyase: argH (LK459_20135).

[Tryptophan biosynthesis, chorismate => tryptophan (module M00023, partly present)]
1. Chorismate => Anthranilate. Chorismate + Ammonia <=> Anthranilate + Pyruvate + H2O (R00985, EC 4.1.3.27). Catalysed by anthranilate synthase component I: LK459_19740. Alternatively: Chorismate + L-Glutamine <=> Anthranilate + Pyruvate + L-Glutamate (R00986, EC 4.1.3.27). Catalysed by anthranilate synthase component I: LK459_19740.
2. Anthranilate => N-(5-Phospho-D-ribosyl)anthranilate. N-(5-Phospho-D-ribosyl)anthranilate + Diphosphate <=> Anthranilate + 5-Phospho-alpha-D-ribose 1-diphosphate (R01073, EC 2.4.2.18). Catalysed by anthranilate phosphoribosyltransferase: trpD (LK459_19250).
3. N-(5-Phospho-D-ribosyl)anthranilate <=> 1-(2-Carboxyphenylamino)-1-deoxy-D-ribulose 5-phosphate (R03509, EC 5.3.1.24). Catalysed by phosphoribosyl isomerase A: priA.
4. 1-(2-Carboxyphenylamino)-1-deoxy-D-ribulose 5-phosphate => Indoleglycerol phosphate. 1-(2-Carboxyphenylamino)-1-deoxy-D-ribulose 5-phosphate <=> Indoleglycerol phosphate + CO2 + H2O (R03508, EC 4.1.1.48). Catalysed by indole-3-glycerol phosphate synthase: trpC (LK459_19750).
5. Indoleglycerol phosphate => L-Tryptophan. L-Serine + Indoleglycerol phosphate <=> L-Tryptophan + D-Glyceraldehyde 3-phosphate + H2O (R02722, EC 4.2.1.20). Catalysed by tryptophan synthase alpha chain: trpA (LK459_19760); tryptophan synthase beta chain: trpB (LK459_19755); tryptophan synthase beta chain: LK459_09635.

[Phenylalanine biosynthesis, chorismate => phenylpyruvate => phenylalanine (module M00024, partly present)]
1. Chorismate <=> Prephenate (R01715, EC 5.4.99.5). Catalysed by chorismate mutase: LK459_03820.
2. Prephenate => Phenylpyruvate. Prephenate <=> Phenylpyruvate + H2O + CO2 (R01373, EC 4.2.1.51). Catalysed by prephenate dehydratase: pheA (LK459_08110).
3. Phenylpyruvate => L-Phenylalanine. L-Phenylalanine + 2-Oxoglutarate <=> Phenylpyruvate + L-Glutamate (R00694, EC 2.6.1.9). Catalysed by histidinol-phosphate aminotransferase: hisC, LK459_12900, cobC, LK459_19695.

[Tyrosine biosynthesis, chorismate => HPP => tyrosine (module M00025, partly present)]
1. Chorismate => Prephenate. Reaction R01715 (LK459_03820), as in step 1 of module M00024.
2. Prephenate => 3-(4-Hydroxyphenyl)pyruvate. Prephenate + NAD+ <=> 3-(4-Hydroxyphenyl)pyruvate + CO2 + NADH + H+ (R01728, EC 1.3.1.12). Catalysed by prephenate dehydrogenase: LK459_07285.
3. 3-(4-Hydroxyphenyl)pyruvate => L-Tyrosine. L-Tyrosine + 2-Oxoglutarate <=> 3-(4-Hydroxyphenyl)pyruvate + L-Glutamate (R00734, EC 2.6.1.9). Catalysed by histidinol-phosphate aminotransferase: hisC, LK459_12900, cobC, LK459_19695.

[Isoleucine biosynthesis, pyruvate => 2-oxobutanoate (module M00535, partly present)]
1. Pyruvate => (R)-2-Methylmalate. Reaction R07399. No gene is listed for this step.
2. (R)-2-Methylmalate => 2-Methylmaleate. (R)-2-Methylmalate <=> 2-Methylmaleate + H2O (R03896, EC 4.2.1.35). Catalysed by 3-isopropylmalate/(R)-2-methylmalate dehydratase large subunit: leuC (LK459_18330); 3-isopropylmalate/(R)-2-methylmalate dehydratase small subunit: leuD (LK459_18335).
3. 2-Methylmaleate => D-erythro-3-Methylmalate. 2-Methylmaleate + H2O <=> D-erythro-3-Methylmalate (R03898, EC 4.2.1.35). Catalysed by 3-isopropylmalate/(R)-2-methylmalate dehydratase large subunit: leuC; 3-isopropylmalate/(R)-2-methylmalate dehydratase small subunit: leuD.
4. D-erythro-3-Methylmalate => 2-Oxobutanoate. 2-Oxobutanoate + CO2 + NADH + H+ <=> D-erythro-3-Methylmalate + NAD+ (R00994, EC 1.1.1.85). Catalysed by 3-isopropylmalate dehydrogenase: LK459_18275, LK459_19950.

[Formaldehyde assimilation, ribulose monophosphate pathway (module M00345, partly present)]
1. D-Ribulose 5-phosphate + Formaldehyde <=> D-arabino-Hex-3-ulose 6-phosphate. Reaction R05338. No gene is listed for this step.
2. D-arabino-Hex-3-ulose 6-phosphate <=> D-Fructose 6-phosphate. Reaction R05339. No gene is listed for this step.
3. D-Fructose 6-phosphate <=> D-Fructose 1,6-bisphosphate. ATP + D-Fructose 6-phosphate <=> ADP + D-Fructose 1,6-bisphosphate (R00756, EC 2.7.1.11). Catalysed by ATP-dependent phosphofructokinase / diphosphate-dependent phosphofructokinase: LK459_18215.
4. D-Fructose 1,6-bisphosphate <=> D-Glyceraldehyde 3-phosphate. D-Fructose 1,6-bisphosphate <=> Glycerone phosphate + D-Glyceraldehyde 3-phosphate (R01068, EC 4.1.2.13). Catalysed by fructose-bisphosphate aldolase, class II: fbaA (LK459_13290); fructose-bisphosphate aldolase / 2-amino-3,7-dideoxy-D-threo-hept-6-ulosonate synthase: LK459_04835.

[Further reactions]
N-Acetyl-L-citrulline => L-Citrulline. N-Acetyl-L-citrulline + H2O <=> Acetate + L-Citrulline (R09107, EC 3.5.1.16). Catalysed by acetylornithine deacetylase: LK459_13200.
L-Threonine => 2-Oxobutanoate. L-Threonine <=> 2-Oxobutanoate + Ammonia (R00996, EC 4.3.1.19). Catalysed by threonine dehydratase: LK459_01935, ilvA (LK459_02560), ilvA (LK459_19545).
L-Methionine => S-Adenosyl-L-methionine. Orthophosphate + Diphosphate + S-Adenosyl-L-methionine <=> ATP + L-Methionine + H2O (R00177, EC 2.5.1.6). Catalysed by S-adenosylmethionine synthetase: metK (LK459_22130).
S-Adenosyl-L-homocysteine => S-Ribosyl-L-homocysteine. S-Adenosyl-L-homocysteine + H2O <=> S-Ribosyl-L-homocysteine + Adenine (R00194, EC 3.2.2.9). Catalysed by adenosylhomocysteine nucleosidase: LK459_17310.
O-Phospho-L-homoserine => L-Threonine. O-Phospho-L-homoserine + H2O <=> L-Threonine + Orthophosphate (R01466, EC 4.2.3.1). Catalysed by threonine synthase: thrC (LK459_01180).
L-Arogenate => L-Phenylalanine. L-Arogenate <=> L-Phenylalanine + H2O + CO2 (R00691, EC 4.2.1.51). Catalysed by prephenate dehydratase: pheA.
O-Acetyl-L-serine + Hydrogen sulfide => L-Cysteine. O-Acetyl-L-serine + Hydrogen sulfide <=> L-Cysteine + Acetate (R00897, EC 2.5.1.47). Catalysed by cysteine synthase: LK459_14385.
L-Serine + L-Homocysteine => L-Cystathionine. L-Serine + L-Homocysteine <=> L-Cystathionine + H2O (R01290, EC 4.2.1.22). Catalysed by cystathionine beta-synthase: LK459_02570.
D-Ribose 5-phosphate => 5-Phospho-alpha-D-ribose 1-diphosphate. ATP + D-Ribose 5-phosphate <=> AMP + 5-Phospho-alpha-D-ribose 1-diphosphate (R01049, EC 2.7.6.1). Catalysed by ribose-phosphate pyrophosphokinase: LK459_03180.
L-Aspartate 4-semialdehyde => L-2,4-Diaminobutanoate. L-Glutamate + L-Aspartate 4-semialdehyde <=> 2-Oxoglutarate + L-2,4-Diaminobutanoate (R06977, EC 2.6.1.76). Catalysed by diaminobutyrate-2-oxoglutarate transaminase: ectB (LK459_00405).
Pyruvate => Oxaloacetate. ATP + Pyruvate + HCO3- <=> ADP + Orthophosphate + Oxaloacetate (R00344, EC 6.4.1.1). Catalysed by pyruvate carboxylase: LK459_01610.
3-Methyl-2-oxobutanoic acid => alpha-Isopropylmalate. alpha-Isopropylmalate + CoA <=> Acetyl-CoA + 3-Methyl-2-oxobutanoic acid + H2O (R01213, EC 2.3.3.13). Catalysed by 2-isopropylmalate synthase: leuA (LK459_07035).
alpha-Isopropylmalate => (2R,3S)-3-Isopropylmalate. (2R,3S)-3-Isopropylmalate <=> alpha-Isopropylmalate (R10170, EC 4.2.1.33). Catalysed by 3-isopropylmalate/(R)-2-methylmalate dehydratase large subunit: leuC; 3-isopropylmalate/(R)-2-methylmalate dehydratase small subunit: leuD.
(2R,3S)-3-Isopropylmalate => 4-Methyl-2-oxopentanoate. (2R,3S)-3-Isopropylmalate + NAD+ <=> 4-Methyl-2-oxopentanoate + CO2 + NADH + H+ (R10052, EC 1.1.1.85). Catalysed by 3-isopropylmalate dehydrogenase: LK459_18275, LK459_19950.
L-Aspartate => L-Asparagine. ATP + L-Aspartate + L-Glutamine + H2O <=> AMP + Diphosphate + L-Asparagine + L-Glutamate (R00578, EC 6.3.5.4). Catalysed by asparagine synthase (glutamine-hydrolysing): LK459_15920, asnB (LK459_19200).
L-Glutamate => L-Glutamine. ATP + L-Glutamate + Ammonia <=> ADP + Orthophosphate + L-Glutamine (R00253, EC 6.3.1.2). Catalysed by glutamine synthetase: LK459_04005, glnT (LK459_09075), glnA (LK459_19070), glnA (LK459_19115).
L-Glutamine => L-Glutamate. 2 L-Glutamate + NADP+ <=> L-Glutamine + 2-Oxoglutarate + NADPH + H+ (R00114, EC 1.4.1.13). Catalysed by glutamate synthase (NADPH) large chain: gltB (LK459_08345), gltB (LK459_19770); glutamate synthase (NADPH) small chain: LK459_08340, LK459_19775.
L-Threonine <=> Glycine. L-Threonine <=> Glycine + Acetaldehyde (R00751, EC 4.1.2.48). Catalysed by threonine aldolase: LK459_20345.
Glycine <=> L-Serine. 5,10-Methylenetetrahydrofolate + Glycine + H2O <=> Tetrahydrofolate + L-Serine (R00945, EC 2.1.2.1). Catalysed by glycine hydroxymethyltransferase: LK459_02385.
L-Serine => Pyruvate. L-Serine <=> Pyruvate + Ammonia (R00220, EC 4.3.1.19). Catalysed by threonine dehydratase: LK459_01935, ilvA.
2-Oxoglutarate <=> L-Glutamate. L-Alanine + 2-Oxoglutarate <=> Pyruvate + L-Glutamate (R00258, EC 2.6.1.2). Catalysed by alanine-synthesizing transaminase: LK459_11805.
(S)-1-Pyrroline-5-carboxylate => L-Proline. L-Proline + NAD+ <=> (S)-1-Pyrroline-5-carboxylate + NADH + H+ (R01248, EC 1.5.1.2). Catalysed by pyrroline-5-carboxylate reductase: proC.
O-Phospho-L-serine => L-Cysteine. O-Phospho-L-serine + Hydrogen sulfide <=> L-Cysteine + Orthophosphate (R07274, EC 2.5.1.47). Catalysed by cysteine synthase: LK459_14385.
L-Histidinol => L-Histidine. L-Histidinol + 2 NAD+ + H2O <=> L-Histidine + 2 NADH + 2 H+ (R01158, EC 1.1.1.23). Catalysed by histidinol dehydrogenase: hisD.
L-Leucine <=> 4-Methyl-2-oxopentanoate. L-Leucine + 2-Oxoglutarate <=> 4-Methyl-2-oxopentanoate + L-Glutamate (R01090, EC 2.6.1.42). Catalysed by branched-chain amino acid aminotransferase: LK459_19165.

[Modules complete in this genome]
Valine/isoleucine biosynthesis, pyruvate => valine / 2-oxobutanoate => isoleucine (M00019)
Serine biosynthesis, glycerate-3P => serine (M00020)
Shikimate pathway, phosphoenolpyruvate + erythrose-4P => chorismate (M00022)
Histidine biosynthesis, PRPP => histidine (M00026)
Ornithine biosynthesis, glutamate => ornithine (M00028)
Ectoine biosynthesis, aspartate => ectoine (M00033)
Citrate cycle, first carbon oxidation, oxaloacetate => 2-oxoglutarate (M00010)
Glycolysis, core module involving three-carbon compounds (M00002)
PRPP biosynthesis, ribose-5P => PRPP (M00005)
Pentose phosphate pathway, non-oxidative phase, fructose-6P => ribose-5P (M00007)
Proline biosynthesis, glutamate => proline (M00015)
Lysine biosynthesis, succinyl-DAP pathway, aspartate => lysine (M00016)
Methionine biosynthesis, aspartate => homoserine => methionine (M00017)
Threonine biosynthesis, aspartate => homoserine => threonine (M00018)
Isoleucine biosynthesis, threonine => 2-oxobutanoate => isoleucine (M00570)
Leucine biosynthesis, 2-oxoisovalerate => 2-oxoisocaproate (M00432)
Arginine biosynthesis, ornithine => arginine (M00844)
